One subsystem of output_pathwaytools_UTI89 (PaulineGHG/aucomana), a genome-scale metabolic model of an organism or community that the file does not name: 3 reactions and 4 genes.

reaction | equation | compartment | EC | gene rule | PMID
undecaprenyl-phosphate alpha-N-acetylglucosaminyl transferase | UDP-N-acetyl-α-D-glucosamine + di-trans,octa-cis-undecaprenyl phosphate → α-D-GlcNAc-PP-Und + UMP | cytosol | - | UTI89_C4340 | -
putative peptide synthetase | ATP + D-alanine + a holo [D-alanyl carrier protein] → a D-alanyl-[D-alanyl carrier protein] + AMP + diphosphate | cytosol | - | (UTI89_C2210) or (UTI89_C2219) | -
UDP-N-acetylglucosamine 2-epimerase | UDP-N-acetyl-α-D-glucosamine ⇌ UDP-N-acetyl-α-D-mannosamine | cytosol | - | UTI89_C4342 | -

Genes: UTI89_C4340, UTI89_C2210, UTI89_C2219, UTI89_C4342

Subsystem: poly(ribitol phosphate) wall teichoic acid biosynthesis II (S. aureus)